AGORA2 Streptococcus agalactiae GB00247: CoA synthesis
Organism: Streptococcus agalactiae GB00247
10 reactions and 11 genes.

reaction | equation | compartment | EC | gene rule | PMID
2DHPL: 2 dehydropantoate formaldehyde lyase 3 methyl 2 oxobutanoate forming | 2-Dehydropantoate ⇌ 3-methyl-2-oxobutanoate + formaldehyde | cytosol | - | SAG0321_RS118965 | -
ACPS1: acyl-carrier protein synthase | apoprotein + Coenzyme A → acyl carrier protein + proton + adenosine 3,5-bismonophosphate(4-) | cytosol | 2.7.8.7 | SAG0321_RS114945 or (SAG0321_RS115020 or WP_000448257.1) | -
DPR: 2-dehydropantoate 2-reductase | 2-Dehydropantoate + proton + Nicotinamide adenine dinucleotide phosphate - reduced → Nicotinamide adenine dinucleotide phosphate + (R)-Pantoate | cytosol | 1.1.1.169 | 1154912.3.1971.peg | -
PNTK: Pantothenate Kinase | ATP + (R)-Pantothenate → D-4-Phosphopantothenate + ADP + proton | cytosol | 2.7.1.33 | 1154912.3.1428_7.peg | -
PPNCL3: Phosphopantothenate-Cysteine Ligase | D-4-Phosphopantothenate + ATP + L-cysteine → N-((R)-4-Phosphopantothenoyl)-L-cysteine + AMP + proton + Diphosphate | cytosol | 6.3.2.-, 6.3.2.5 | SAG0321_RS113580 | -
PPCDC: Phosphopantothenoylcysteine Decarboxylase | N-((R)-4-Phosphopantothenoyl)-L-cysteine + proton → Carbon dioxide + Pantetheine 4-phosphate | cytosol | 4.1.1.36 | 1154912.3.1289.peg | -
PTPAT: Phosphopantetheine Adenylyltransferase (Ec 2.7.7.3) | ATP + proton + Pantetheine 4-phosphate → Dephospho-CoA + Diphosphate | cytosol | - | 1154912.3.145_15.peg | -
DPCOAK: Dephospho Coenzyme A Kinase | ATP + Dephospho-CoA → ADP + Coenzyme A + proton | cytosol | 2.7.1.24 | 1154912.3.834_12.peg | -
r0578: ATP:Pantothenate 4-Phosphotransferase | ATP + pantetheine ⇌ ADP + proton + Pantetheine 4-phosphate | cytosol | 2.7.1.33 | 1154912.3.1428_7.peg | -
r0671: (R)-4-Phosphopantothenate:L-Cysteine Ligase Ec:6.3.2.5 | D-4-Phosphopantothenate + CTP + L-cysteine → N-((R)-4-Phosphopantothenoyl)-L-cysteine + CMP + proton + Diphosphate | cytosol | 6.3.2.5 | 1154912.3.1290.peg | -

Genes: SAG0321_RS118965, SAG0321_RS114945, SAG0321_RS115020, WP_000448257.1, 1154912.3.834_12.peg, 1154912.3.1971.peg, 1154912.3.1428_7.peg, 1154912.3.1289.peg, SAG0321_RS113580, 1154912.3.145_15.peg, 1154912.3.1290.peg